Lactobacillus reuteri strain KLR3002 (Tjmoutinho/Lactobacillus): Histidine metabolism
Organism: Limosilactobacillus reuteri
4 reactions and 4 genes.
The model file names no subsystems; reactions are grouped by the subsystem or pathway that their identifiers have in BiGG, VMH, KEGG or MetaCyc, so a group may be only a fragment of its pathway.

1. beta-Alanyl-N(pai)-methyl-L-histidine hydrolase, EC 3.4.13.20, 3.4.13.5
   H2O + Anserine ⇌ beta-Alanine + 1-Methylhistidine  (cytosol)
   Genes: 1598_._299_._peg_._360

2. N-Formyl-L-aspartate amidohydrolase, EC 3.5.1.15, 3.5.1.8
   H2O + N-Formyl-L-aspartate ⇌ L-Aspartate + Formate  (cytosol)
   Genes: 1598_._299_._peg_._219

3. N-Formimino-L-glutamate formiminohydrolase, EC 3.5.3.8
   L-Glutamate + Formamide → H2O + N-Formimino-L-glutamate  (cytosol)
   Genes: 1598_._299_._peg_._711

4. 5-Formiminotetrahydrofolate:L-glutamate N-formiminotransferase, EC 2.1.2.5
   L-Glutamate + 5-Formiminotetrahydrofolate ⇌ Tetrahydrofolate + N-Formimino-L-glutamate  (cytosol)
   Genes: 1598_._299_._peg_._1015